Cardiolipin Biosynthesis CL(a-13:0/18:2(9Z,11Z)/a-15:0/i-19:0)[rac] (SMP0351810, PW357599)

Organism: Homo sapiens
Category: Metabolite Pathway / Metabolic

Reactions among these elements
1. Dihydroxyacetone phosphate + NADH => Glycerol 3-phosphate + NAD; catalysed by Glycerol-3-phosphate dehydrogenase [NAD(+)], cytoplasmic (GPD1)
2. Anteisotridecanoyl-CoA + Glycerol 3-phosphate => Coenzyme A + LysoPA(a-13:0/0:0); catalysed by Glycerol-3-phosphate acyltransferase (GPAM)
3. LysoPA(a-13:0/0:0) + (9Z,11Z)-Octadecadienoyl-CoA => PA(a-13:0/18:2(9Z,11Z)) + Coenzyme A; catalysed by 1-Acyl-sn-glycerol-3-phosphate acyltransferase epsilon (AGPAT5)
4. Cytidine triphosphate + PA(a-13:0/18:2(9Z,11Z)) => Pyrophosphate + CDP-DG(a-13:0/18:2(9Z,11Z)); catalysed by Phosphatidate cytidylyltransferase 2 (CDS2)
5. CDP-DG(a-13:0/18:2(9Z,11Z)) + Glycerol 3-phosphate => PGP(a-13:0/18:2(9Z,11Z)) + Cytidine monophosphate; catalysed by CDP-diacylglycerol--glycerol-3-phosphate 3-phosphatidyltransferase, mitochondrial (PGS1)

Proteins
Glycerol-3-phosphate dehydrogenase [NAD(+)], cytoplasmic (GPD1, P21695); 1-Acyl-sn-glycerol-3-phosphate acyltransferase epsilon (AGPAT5, Q9NUQ2); Phosphatidate cytidylyltransferase 2 (CDS2, O95674); CDP-diacylglycerol--glycerol-3-phosphate 3-phosphatidyltransferase, mitochondrial (PGS1, Q32NB8); Phosphatidylglycerophosphatase and protein-tyrosine phosphatase 1 (PTPMT1, Q8WUK0); Cardiolipin synthase (CRLS1, Q9UJA2); Glycerol-3-phosphate acyltransferase

Genes in the diagram
GPAM

Metabolites
(9Z,11Z)-Octadecadienoyl-CoA; Anteisotridecanoyl-CoA; CDP-DG(a-13:0/18:2(9Z,11Z)); CDP-DG(a-15:0/i-19:0); Coenzyme A; Cytidine monophosphate; Cytidine triphosphate; Dihydroxyacetone phosphate; Glycerol 3-phosphate; Hydrogen Ion; LysoPA(a-13:0/0:0); NAD; NADH; PA(a-13:0/18:2(9Z,11Z)); PG(16:0/16:0); PGP(a-13:0/18:2(9Z,11Z)); Phosphate; Pyrophosphate; Water

Description
Cardiolipin (CL) is an important component of the inner mitochondrial membrane where it constitutes about 20% of the total lipid composition. It is essential for the optimal function of numerous enzymes that are involved in mitochondrial energy metabolism (Wikipedia). Cardiolipin biosynthesis occurs mainly in the mitochondria, but there also exists an alternative synthesis route for CDP-diacylglycerol that takes place in the endoplasmic reticulum. This second route may supplement this pathway. All membrane-localized enzymes are coloured dark green in the image. First, dihydroxyacetone phosphate (or glycerone phosphate) from glycolysis is used by the cytosolic enzyme glycerol-3-phosphate dehydrogenase [NAD(+)] to synthesize sn-glycerol 3-phosphate. Second, the mitochondrial outer membrane enzyme glycerol-3-phosphate acyltransferase esterifies an acyl-group to the sn-1 position of sn-glycerol 3-phosphate to form 1-acyl-sn-glycerol 3-phosphate (lysophosphatidic acid or LPA). Third, the enzyme 1-acyl-sn-glycerol-3-phosphate acyltransferase converts LPA into phosphatidic acid (PA or 1,2-diacyl-sn-glycerol 3-phosphate) by esterifying an acyl-group to the sn-2 position of the glycerol backbone. PA is then transferred to the inner mitochondrial membrane to continue cardiolipin synthesis. Fourth, magnesium-dependent phosphatidate cytidylyltransferase catalyzes the conversion of PA into CDP-diacylglycerol. Fifth, CDP-diacylglycerol--glycerol-3-phosphate 3-phosphatidyltransferase synthesizes phosphatidylglycerophosphate (PGP). Sixth, phosphatidylglycerophosphatase and protein-tyrosine phosphatase dephosphorylates PGP to form phosphatidylglycerol (PG). Last, cardiolipin synthase catalyzes the synthesis of cardiolipin by transferring a phosphatidyl group from a second CDP-diacylglycerol to PG. It requires a divalent metal cation cofactor.

References
PMID 16678169, PMID 21173190, PMID 22409430, PMID 16460752, PMID 24549054, PMID 7772607, PMID 14702039, PMID 17974005